# Cardiolipin Biosynthesis CL(16:1(9Z)/18:0/22:5(4Z,7Z,10Z,13Z,16Z)/18:0) (SMP0077825, PW078841)

Organism: Bos taurus
Category: Metabolite Pathway / Metabolic
Propagated by homology from SMP0027627

## Description
Cardiolipin (CL) is an important component of the inner mitochondrial membrane where it constitutes about 20% of the total lipid composition. It is essential for the optimal function of numerous enzymes that are involved in mitochondrial energy metabolism. (Wikipedia) Cardiolipin biosynthesis occurs mainly in the mitochondria, but there also exists an alternative synthesis route for CDP-diacylglycerol that takes place in the endoplasmic reticulum. This second route may supplement this pathway. All membrane-localized enzymes are coloured dark green in the image. First, dihydroxyacetone phosphate (or glycerone phosphate) from glycolysis is used by the cytosolic enzyme glycerol-3-phosphate dehydrogenase [NAD(+)] to synthesize sn-glycerol 3-phosphate. Second, the mitochondrial outer membrane enzyme glycerol-3-phosphate acyltransferase esterifies an acyl-group to the sn-1 position of sn-glycerol 3-phosphate to form 1-acyl-sn-glycerol 3-phosphate (lysophosphatidic acid or LPA). Third, the enzyme 1-acyl-sn-glycerol-3-phosphate acyltransferase converts LPA into phosphatidic acid (PA or 1,2-diacyl-sn-glycerol 3-phosphate) by esterifying an acyl-group to the sn-2 position of the glycerol backbone. PA is then transferred to the inner mitochondrial membrane to continue cardiolipin synthesis. Fourth, magnesium-dependent phosphatidate cytidylyltransferase catalyzes the conversion of PA into CDP-diacylglycerol. Fifth, CDP-diacylglycerol--glycerol-3-phosphate 3-phosphatidyltransferase synthesizes phosphatidylglycerophosphate (PGP). Sixth, phosphatidylglycerophosphatase and protein-tyrosine phosphatase dephosphorylates PGP to form phosphatidylglycerol (PG). Last, cardiolipin synthase catalyzes the synthesis of cardiolipin by transferring a phosphatidyl group from a second CDP-diacylglycerol to PG. It requires a divalent metal cation cofactor.

## Reactions
1. NADH + Dihydroxyacetone phosphate + Hydrogen Ion => NAD + Glycerol 3-phosphate; catalysed by Glycerol-3-phosphate dehydrogenase [NAD(+)], cytoplasmic (GPD1)
2. Palmitoleyl-CoA + Glycerol 3-phosphate => Coenzyme A + LPA(16:1(9Z)/0:0); catalysed by Dihydroxyacetone phosphate acyltransferase (GNPAT)
3. Stearoyl-CoA + LPA(16:1(9Z)/0:0) => Coenzyme A + PA(16:1(9Z)/18:0); catalysed by 1-acyl-sn-glycerol-3-phosphate acyltransferase delta (AGPAT4)
4. Transport: PA(16:1(9Z)/18:0) [Mitochondrial Outer Membrane] => PA(16:1(9Z)/18:0) [Mitochondrial Inner Membrane]
5. PA(16:1(9Z)/18:0) + Cytidine triphosphate => Pyrophosphate + CDP-DG(16:1(9Z)/18:0); catalysed by Phosphatidate cytidylyltransferase 2 (CDS2); EC 2.7.7.41
6. CDP-DG(16:1(9Z)/18:0) + Glycerol 3-phosphate => PGP(16:1(9Z)/18:0) + Cytidine monophosphate; catalysed by CDP-diacylglycerol--glycerol-3-phosphate 3-phosphatidyltransferase, mitochondrial (PGS1); EC 2.7.8.5
7. PGP(16:1(9Z)/18:0) + Water => PG(16:1(9Z)/18:0) + Phosphate; catalysed by Protein tyrosine phosphatase, mitochondrial 1 (PTPMT1)
8. CDP-DG(22:5(4Z,7Z,10Z,13Z,16Z)/18:0) + PG(16:1(9Z)/18:0) => Cytidine monophosphate + CL(16:1(9Z)/18:0/22:5(4Z,7Z,10Z,13Z,16Z)/18:0); catalysed by CRLS1 protein (CRLS1)

## Linked pathways
Glycolysis via Dihydroxyacetone phosphate

## Proteins
Glycerol-3-phosphate dehydrogenase [NAD(+)], cytoplasmic (GPD1, Q5EA88); Phosphatidate cytidylyltransferase 2 (CDS2, A0JNC1); Dihydroxyacetone phosphate acyltransferase (GNPAT, A4IF87); CDP-diacylglycerol--glycerol-3-phosphate 3-phosphatidyltransferase, mitochondrial (PGS1, Q2KJ28); CRLS1 protein (CRLS1, A5PJS7); Protein tyrosine phosphatase, mitochondrial 1 (PTPMT1, Q2NKZ7); 1-acyl-sn-glycerol-3-phosphate acyltransferase delta (AGPAT4, Q5E9R2)

## Metabolites
CDP-DG(16:1(9Z)/18:0); CDP-DG(22:5(4Z,7Z,10Z,13Z,16Z)/18:0); CL(16:1(9Z)/18:0/22:5(4Z,7Z,10Z,13Z,16Z)/18:0); Coenzyme A; Cytidine monophosphate; Cytidine triphosphate; Dihydroxyacetone phosphate; Glycerol 3-phosphate; Hydrogen Ion; LPA(16:1(9Z)/0:0); NAD; NADH; PA(16:1(9Z)/18:0); PG(16:1(9Z)/18:0); PGP(16:1(9Z)/18:0); Palmitoleyl-CoA; Phosphate; Pyrophosphate; Stearoyl-CoA; Water

## References
PMID 22409430, PMID 16305752, PMID 19393038